KBase model GCF_000007865.1: Benzoate degradation
Organism: Mycobacterium avium subsp. paratuberculosis K-10
4 reactions and 6 genes.
The model file names no subsystems; reactions are grouped by the subsystem or pathway that their identifiers have in BiGG, VMH, KEGG or MetaCyc, so a group may be only a fragment of its pathway.

- NADP + (S)-3-Hydroxybutyryl-CoA <=> NADPH + H+ + Acetoacetyl-CoA in the cytosol. (S)-3-Hydroxybutanoyl-CoA:NADP+ oxidoreductase (EC 1.1.1.157), encoded by MAP_RS20320. KEGG R01976.
- O2 + Protocatechuate => 2 H+ + 3-Carboxy-cis,cis-muconate in the cytosol. Protocatechuate:oxygen 3,4-oxidoreductase (decyclizing) (EC 1.13.11.3), encoded by MAP_RS13910 or MAP_RS13915. KEGG R01631.
- 4-Carboxymuconolactone <=> H+ + 3-Carboxy-cis,cis-muconate in the cytosol. 2-Carboxy-2,5-dihydro-5-oxofuran-2-acetate lyase (decyclizing) (EC 5.5.1.2), encoded by MAP_RS13905. KEGG R03307.
- H+ + 4-Carboxymuconolactone => CO2 + 3-oxoadipate-enol-lactone in the cytosol. 4-Carboxymuconolactone carboxy-lyase (EC 4.1.1.44), encoded by MAP_RS03810 and MAP_RS14220. KEGG R03470.